Path2Models BMID000000142844: Pentose phosphate pathway
Organism: Escherichia coli Xuzhou21
29 reactions and 30 genes.
The model assigns no subsystems; reactions are grouped by the KEGG pathway of their KEGG reaction, so a group may be only a fragment of its pathway. Arrows are two-way because the pipeline did not curate directions.

- D-fructofuranose 1,6-bisphosphate(4-) <-> D-glyceraldehyde 3-phosphate + glycerone phosphate in the intracellular. D-fructose-1,6-bisphosphate D-glyceraldehyde-3-phosphate-lyase (glycerone-phosphate-forming) (EC 4.1.2.13), encoded by CDCO157_2677 or CDCO157_3547 or CDCO157_4753.
- pyruvate + D-glyceraldehyde 3-phosphate <-> 2-dehydro-3-deoxy-6-phosphonato-D-gluconate(3-) in the intracellular. 2-dehydro-3-deoxy-D-gluconate-6-phosphate D-glyceraldehyde-3-phosphate-lyase (EC 4.1.2.-, 4.1.2.14), encoded by CDCO157_2395.
- H(+) + 2-dehydro-3-deoxy-6-phosphonato-D-gluconate(3-) + ADP <-> ATP + 2-dehydro-3-deoxy-D-gluconate in the intracellular. ATP:2-dehydro-3-deoxy-D-gluconate 6-phosphotransferase (EC 2.7.1.45), encoded by CDCO157_4144.
- H2O + 2-dehydro-3-deoxy-6-phosphonato-D-gluconate(3-) <-> 6-phosphonatooxy-D-gluconate in the intracellular. 6-Phospho-D-gluconate hydro-lyase(2-dehydro-3-deoxy-6-phospho-D-gluconate-forming) (EC 4.2.1.12), encoded by CDCO157_2396.
- CO(2) + D-ribulose 5-phosphate(2-) + NADPH <-> 6-phosphonatooxy-D-gluconate + NADP(+) in the intracellular. 6-phospho-D-gluconate:NADP+ 2-oxidoreductase (decarboxylating) (EC 1.1.1.-, 1.1.1.44), encoded by CDCO157_2612.
- H2O + 6-O-phosphono-D-glucono-1,5-lactone <-> H(+) + 6-phosphonatooxy-D-gluconate in the intracellular. 6-Phospho-D-glucono-1,5-lactone lactonohydrolase (EC 3.1.1.31), encoded by CDCO157_0775.
- H(+) + 6-phosphonatooxy-D-gluconate + ADP <-> ATP + D-gluconate in the intracellular. ATP:D-Gluconate 6-phosphotransferase (EC 2.7.1.12), encoded by CDCO157_4023.
- H(+) + 2-dehydro-D-gluconate + NADPH <-> D-gluconate + NADP(+) in the intracellular. D-gluconate:NADP+ 2-oxidoreductase (EC 1.1.1.215), encoded by CDCO157_4174.
- H(+) + D-gluconate + FAD <-> H(+) + FADH2 + 2-dehydro-D-gluconate in the intracellular. D-Gluconate:(acceptor) 2-oxidoreductase (EC 1.1.99.3), encoded by CDCO157_4174.
- H(+) + 6-O-phosphono-D-glucono-1,5-lactone + NADPH <-> NADP(+) + beta-D-glucose 6-phosphate(2-) in the intracellular. D-glucose-6-phosphate:NADP+ 1-oxidoreductase (EC 1.1.1.49), encoded by CDCO157_2397.
- alpha-D-glucose 6-phosphate(2-) <-> beta-D-glucose 6-phosphate(2-) in the intracellular. alpha-D-Glucose 6-phosphate ketol-isomerase (EC 5.1.3.15, 5.3.1.9), encoded by CDCO157_4691 or CDCO157_2323.
- D-glyceraldehyde 3-phosphate + acetaldehyde <-> 2-deoxy-D-ribofuranose 5-phosphate(2-) in the intracellular. 2-deoxy-D-ribose-5-phosphate acetaldehyde-lyase (D-glyceraldehyde-3-phosphate-forming) (EC 4.1.2.4), encoded by CDCO157_5024.
- H(+) + 2-deoxy-D-ribofuranose 5-phosphate(2-) + ADP <-> ATP + Deoxyribose in the intracellular. R02750 (EC 2.7.1.15), encoded by CDCO157_4430.
- 2-deoxy-alpha-D-ribose 1-phosphate(2-) <-> 2-deoxy-D-ribofuranose 5-phosphate(2-) in the intracellular. 2-deoxy-D-ribose 1-phosphate 1,5-phosphomutase (EC 5.4.2.7), encoded by CDCO157_5026.
- sedoheptulose 7-phosphate(2-) + D-glyceraldehyde 3-phosphate <-> D-xylulose 5-phosphate(2-) + D-ribose 5-phosphate in the intracellular. Sedoheptulose-7-phosphate:D-glyceraldehyde-3-phosphate glycolaldehyde transferase (EC 2.2.1.1), encoded by CDCO157_3092 or CDCO157_3561.
- H(+) + AMP + 5-phosphoribosyl diphosphate <-> ATP + D-ribose 5-phosphate in the intracellular. ATP:D-ribose-5-phosphate diphosphotransferase (EC 2.7.6.1), encoded by CDCO157_1640.
- alpha-D-ribose 1-phosphate(2-) <-> D-ribose 5-phosphate in the intracellular. D-Ribose 1,5-phosphomutase (EC 5.4.2.2, 5.4.2.7), encoded by CDCO157_5026 or CDCO157_0699.
- H(+) + ADP + D-ribose 5-phosphate <-> ATP + beta-D-ribose in the intracellular. ATP:D-ribose 5-phosphotransferase (EC 2.7.1.15), encoded by CDCO157_4430.
- D-ribulose 5-phosphate(2-) <-> D-ribose 5-phosphate in the intracellular. D-ribose-5-phosphate aldose-ketose-isomerase (EC 5.3.1.20, 5.3.1.6), encoded by CDCO157_3538.
- D-xylulose 5-phosphate(2-) <-> D-ribulose 5-phosphate(2-) in the intracellular. D-Ribulose-5-phosphate 3-epimerase (EC 5.1.3.1), encoded by CDCO157_3969.
- D-xylulose 5-phosphate(2-) + D-erythrose 4-phosphate(2-) <-> D-glyceraldehyde 3-phosphate + beta-D-fructofuranose 6-phosphate(2-) in the intracellular. D-Fructose 6-phosphate:D-glyceraldehyde-3-phosphate glycolaldehyde transferase (EC 2.2.1.1), encoded by CDCO157_3092 or CDCO157_3561.
- D-erythrose 4-phosphate(2-) + beta-D-fructofuranose 6-phosphate(2-) <-> sedoheptulose 7-phosphate(2-) + D-glyceraldehyde 3-phosphate in the intracellular. sedoheptulose-7-phosphate:D-glyceraldehyde-3-phosphate glyceronetransferase (EC 2.2.1.2), encoded by CDCO157_0008 or CDCO157_3091.
- H(+) + D-fructofuranose 1,6-bisphosphate(4-) + ADP <-> ATP + beta-D-fructofuranose 6-phosphate(2-) in the intracellular. ATP:D-fructose-6-phosphate 1-phosphotransferase (EC 2.7.1.11), encoded by CDCO157_2263 or CDCO157_4580 or CDCO157_4590 or CDCO157_4895.
- H2O + D-fructofuranose 1,6-bisphosphate(4-) <-> beta-D-fructofuranose 6-phosphate(2-) + phosphate in the intracellular. D-Fructose-1,6-bisphosphate 1-phosphohydrolase (EC 3.1.3.11), encoded by CDCO157_4590 or CDCO157_4895 or CDCO157_2263 or CDCO157_4580.
- beta-D-fructofuranose 6-phosphate(2-) <-> alpha-D-glucose 6-phosphate(2-) in the intracellular. alpha-D-Glucose 6-phosphate ketol-isomerase (EC 5.3.1.9), encoded by CDCO157_4691.
- H(+) + AMP + D-fructofuranose 1,6-bisphosphate(4-) <-> ADP + beta-D-fructofuranose 6-phosphate(2-) in the intracellular. ADP:D-fructose-6-phosphate 1-phosphotransferase (EC 2.7.1.146), encoded by CDCO157_2263 or CDCO157_4580 or CDCO157_4590 or CDCO157_4895.
- 5-phosphoribosyl diphosphate + ADP <-> ATP + alpha-D-ribose 1,5-bisphosphate in the intracellular. ATP:ribose-1,5-bisphosphate phosphotransferase (EC 2.7.4.23), encoded by CDCO157_4762.
- D-glucono-1,5-lactone + Ubiquinol <-> D-glucopyranose + Ubiquinone in the intracellular. D-glucose:ubiquinone oxidoreductase (EC 1.1.5.2), encoded by CDCO157_0126.
- AH2 + D-glucono-1,5-lactone <-> D-glucopyranose + an oxidized electron acceptor in the intracellular. D-glucose:acceptor 1-oxidoreductase (EC 1.1.99.10, 1.1.99.35), encoded by CDCO157_0126.